One subsystem of Path2Models BMID000000140909, a genome-scale metabolic model of Pseudomonas aeruginosa (strain ATCC 15692 / PAO1 / 1C / PRS 101 / LMG 12228): 7 reactions and 9 genes.
The model assigns no subsystems; reactions are grouped by the KEGG pathway of their KEGG reaction, so a group may be only a fragment of its pathway. Arrows are two-way because the pipeline did not curate directions.

1. Urea amidohydrolase, EC 3.5.1.5
   2 H(+) + urea + H2O ⇌ CO(2) + 2 NH4(+)  (intracellular)
   Genes: ureA [PA4865] or ureB [PA4867] or ureC [PA4868] or MetaCyc_GCXG_5143_MONOMER or MetaCyc_GCXG_5145_MONOMER or MetaCyc_GCXG_5146_MONOMER

2. Deisopropylhydroxyatrazine aminohydrolase, EC 3.5.99.-
   H(+) + H2O + 4-amino-6-(ethylamino)-1,3,5-triazin-2-ol ⇌ NH4(+) + N-ethylammelide  (intracellular)

3. 4-(ethylamino)-2-hydroxy-6-(isopropylamino)-1,3,5-triazine ethylaminohydrolase, EC 3.5.99.3
   H2O + 4-amino-6-chloro-1,3,5-triazin-2-ol ⇌ 2 H(+) + ammelide + Cl(-)  (intracellular)
   Genes: PA0142

4. R05572, EC 3.8.1.-
   H2O + deisopropylatrazine ⇌ H(+) + Cl(-) + 4-amino-6-(ethylamino)-1,3,5-triazin-2-ol  (intracellular)
   Genes: MetaCyc_GCXG_3404_MONOMER

5. Atrazine chlorohydrolase, EC 3.8.1.8
   H2O + atrazine ⇌ H(+) + 4-ethylamino-6-isopropylamino-1,3,5-triazin-2-ol + Cl(-)  (intracellular)

6. 4-(Ethylamino)-2-hydroxy-6-(isopropylamino)-1,3,5-triazine ethylaminohydrolase, EC 3.5.99.3
   H(+) + 4-ethylamino-6-isopropylamino-1,3,5-triazin-2-ol + H2O ⇌ N-isopropylammelide + ethylamine  (intracellular)
   Genes: PA0142 or MetaCyc_GCXG_321_MONOMER

7. N-Isopropylammelide isopropylaminohydrolase, EC 3.5.99.4
   H(+) + N-isopropylammelide + H2O ⇌ cyanuric acid + isopropylaminium  (intracellular)

Genes: ureA, ureB, ureC, MetaCyc_GCXG_5143_MONOMER, MetaCyc_GCXG_5145_MONOMER, MetaCyc_GCXG_5146_MONOMER, PA0142, MetaCyc_GCXG_321_MONOMER, MetaCyc_GCXG_3404_MONOMER

Subsystem: Atrazine degradation